Organism: Escherichia coli (strain ATCC 8739 / DSM 1576 / Crooks)
Category: Metabolic
Propagated by homology from PW000825

Summary:
D-allose can be used as source of carbon for E.coli. D-allose is imported into E.coli by D-allose ABC transporter without phosphorylation. Allose-6-phosphate isomerase and allulose-6-phosphate 3-epimerase catalyze the remaining reactions resulting in D-allulose 6 phosphate and Beta-D-fructofuranose 6-phosphate respectively. Once Beta D fructofuranose 6-phosphate is synthesized, it can be used in the glycolysis and pyruvatedehydrogenase pathway.

Pathway: D-Allulose Degradation (PW422646)